Transport, extracellular in Streptococcus agalactiae GB00097 (part 2 of 3)
Subsystem of AGORA2 Streptococcus agalactiae GB00097, a genome-scale metabolic model of Streptococcus agalactiae GB00097, version 2.01. It holds 466 reactions and 129 genes.

reaction | equation | compartment | EC | gene rule | PMID
DACTt3: diacetyl transport out via proton antiport | Diacetyl [cytosol] + proton [extracellular space] => Diacetyl [extracellular space] + proton [cytosol] | several | - | - | -
DAPabc: M-diaminopimelic acid ABC transport | meso-2,6-Diaminoheptanedioate [extracellular space] + ATP [cytosol] + Water [cytosol] => meso-2,6-Diaminoheptanedioate [cytosol] + ADP [cytosol] + proton [cytosol] + hydrogenphosphate [cytosol] | several | - | - | -
DCF_GLCt2: Glucuronate transport in via proton symport Diclofenac Acyl Glucuronide | Diclofenac Acyl Glucuronide [extracellular space] + proton [extracellular space] => Diclofenac Acyl Glucuronide [cytosol] + proton [cytosol] | several | - | - | -
DCFte: beta-glucuronidase reaction product export Diclofenac | Diclofenac [cytosol] => Diclofenac [extracellular space] | several | - | - | -
DDEA_GLCt2: Glucuronate transport in via proton symport Di-N-Desethylamiodarone Glucuronide Conjugate (DDEA_Glc) | Di-N-Desethylamiodarone Glucuronide Conjugate (DDEA_Glc) [extracellular space] + proton [extracellular space] => Di-N-Desethylamiodarone Glucuronide Conjugate (DDEA_Glc) [cytosol] + proton [cytosol] | several | - | - | -
DDEAte: beta-glucuronidase reaction product export Di-N-Desethylamiodarone (DDEA) | Di-N-Desethylamiodarone (DDEA) [cytosol] => Di-N-Desethylamiodarone (DDEA) [extracellular space] | several | - | - | -
DES_ASTZL_GLCt2: Glucuronate transport in via proton symport Desmethylastemozole Glucuronide | Desmethylastemozole Glucuronide [extracellular space] + proton [extracellular space] => Desmethylastemozole Glucuronide [cytosol] + proton [cytosol] | several | - | - | -
DES_ASTZLte: beta-glucuronidase reaction product export Desmethylastemizole | Desmethylastemizole [cytosol] => Desmethylastemizole [extracellular space] | several | - | - | -
DFDCYTDabc: Gemcitabine (2,2-difluorodeoxycytidine) Purine nucleoside ABC transporter | ATP [cytosol] + Gemcitabine [extracellular space] + Water [cytosol] => ADP [cytosol] + Gemcitabine [cytosol] + proton [cytosol] + hydrogenphosphate [cytosol] | several | - | 1154901.3.523_25.peg or 1154901.3.524_24.peg or 1154901.3.525_23.peg or 1154901.3.526_22.peg or 1154901.3.532_23.peg | -
DFDURIte: 2,2-Difluorodeoxyuridine export | 2,2-Difluorodeoxyuridine [cytosol] => 2,2-Difluorodeoxyuridine [extracellular space] | several | - | 1154901.3.523_25.peg or 1154901.3.524_24.peg or 1154901.3.525_23.peg or 1154901.3.526_22.peg or 1154901.3.532_23.peg | -
DIGOXIN_GLCt2: Glucuronate transport in via proton symport Digoxin 16-Glucuronide | Digoxin 16-Glucuronide [extracellular space] + proton [extracellular space] => Digoxin 16-Glucuronide [cytosol] + proton [cytosol] | several | - | - | -
DIGOXINte: beta-glucuronidase reaction product export Digoxin | Digoxin [cytosol] => Digoxin [extracellular space] | several | - | - | -
DLB_GLCt2: Glucuronate transport in via proton symport Deleobuvir Glucuronide | Deleobuvir Glucuronide [extracellular space] + proton [extracellular space] => Deleobuvir Glucuronide [cytosol] + proton [cytosol] | several | - | - | -
DLBte: beta-glucuronidase reaction product export Deleobuvir | Deleobuvir [cytosol] => Deleobuvir [extracellular space] | several | - | - | -
DNPZ_5DESte: beta-glucuronidase reaction product export 5-O-Desmethyl Donepezil | 5-O-Desmethyl Donepezil [cytosol] => 5-O-Desmethyl Donepezil [extracellular space] | several | - | - | -
DNPZ_6DESte: beta-glucuronidase reaction product export 6-O-Desmethyldonepezil | 6-O-Desmethyldonepezil [cytosol] => 6-O-Desmethyldonepezil [extracellular space] | several | - | - | -
DNPZ_M11t2: Glucuronate transport in via proton symport Donepezil Metabolite M11 | Donepezil Metabolite M11 [extracellular space] + proton [extracellular space] => Donepezil Metabolite M11 [cytosol] + proton [cytosol] | several | - | - | -
DNPZ_M12t2: Glucuronate transport in via proton symport Donepezil Metabolite M12 | Donepezil Metabolite M12 [extracellular space] + proton [extracellular space] => Donepezil Metabolite M12 [cytosol] + proton [cytosol] | several | - | - | -
DNPZ_M13t2: Glucuronate transport in via proton symport Donepezil Metabolite M13 | Donepezil Metabolite M13 [extracellular space] + proton [extracellular space] => Donepezil Metabolite M13 [cytosol] + proton [cytosol] | several | - | - | -
DNPZ_M14t2: Glucuronate transport in via proton symport Donepezil Metabolite M14 | Donepezil Metabolite M14 [extracellular space] + proton [extracellular space] => Donepezil Metabolite M14 [cytosol] + proton [cytosol] | several | - | - | -
DNPZ_M9te: beta-glucuronidase reaction product export Donepezil Metabolite M9 | Donepezil Metabolite M9 [cytosol] => Donepezil Metabolite M9 [extracellular space] | several | - | - | -
DOH_ETR_GLCt2: Glucuronate transport in via proton symport Etravarine Dihydroxylated Glucuronide | Etravarine Dihydroxylated Glucuronide [extracellular space] + proton [extracellular space] => Etravarine Dihydroxylated Glucuronide [cytosol] + proton [cytosol] | several | - | - | -
DOH_ETRte: beta-glucuronidase reaction product export Etravarine Dihydroxylated (M4  M5  M6) | Etravarine Dihydroxylated (M4, M5, M6) [cytosol] => Etravarine Dihydroxylated (M4, M5, M6) [extracellular space] | several | - | - | -
DOH_VCZ_GLCt2: Glucuronate transport in via proton symport Dihydroxyvoriconazole Glucuronide | Dihydroxyvoriconazole Glucuronide [extracellular space] + proton [extracellular space] => Dihydroxyvoriconazole Glucuronide [cytosol] + proton [cytosol] | several | - | - | -
DOH_VCZte: beta-glucuronidase reaction product export Dihydroxyvoriconazole | Dihydroxyvoriconazole [cytosol] => Dihydroxyvoriconazole [extracellular space] | several | - | - | -
DRIBabc: Deoxyribose transport via ABC system | ATP [cytosol] + 2-deoxy-D-ribose [extracellular space] + Water [cytosol] => ADP [cytosol] + 2-deoxy-D-ribose [cytosol] + proton [cytosol] + hydrogenphosphate [cytosol] | several | - | SAG0310_RS119970 and SAG0310_RS119965 and SAG0310_RS119975 and SAG0310_RS119980 | -
DXO_GLCt2: Glucuronate transport in via proton symport Dextrorphan O-Glucuronide | Dextrorphan O-Glucuronide [extracellular space] + proton [extracellular space] => Dextrorphan O-Glucuronide [cytosol] + proton [cytosol] | several | - | - | -
DXOte: beta-glucuronidase reaction product export Dextrorphan | Dextrorphan [cytosol] => Dextrorphan [extracellular space] | several | - | - | -
D_LACt2: D-Lactate Transport via Proton Symport | proton [extracellular space] + D-lactate [extracellular space] <=> proton [cytosol] + D-lactate [cytosol] | several | - | - | -
EFV_GLCt2: Glucuronate transport in via proton symport Efavirenz Glucuronide | Efavirenz Glucuronide [extracellular space] + proton [extracellular space] => Efavirenz Glucuronide [cytosol] + proton [cytosol] | several | - | - | -
EFVte: beta-glucuronidase reaction product export Efavirenz | Efavirenz [cytosol] => Efavirenz [extracellular space] | several | - | - | -
ELTR_GLCt2: Glucuronate transport in via proton symport Eltrombopag Glucuronide (M2) | Eltrombopag Glucuronide (M2) [extracellular space] + proton [extracellular space] => Eltrombopag Glucuronide (M2) [cytosol] + proton [cytosol] | several | - | - | -
ELTR_M3t2: Glucuronate transport in via proton symport Eltrombopag M3 (Glucuronide Conjugate) | Eltrombopag M3 (Glucuronide Conjugate) [extracellular space] + proton [extracellular space] => Eltrombopag M3 (Glucuronide Conjugate) [cytosol] + proton [cytosol] | several | - | - | -
ELTR_M4t2: Glucuronate transport in via proton symport Eltrombopag M4 (Glucuronide Conjugate) | Eltrombopag M4 (Glucuronide Conjugate) [extracellular space] + proton [extracellular space] => Eltrombopag M4 (Glucuronide Conjugate) [cytosol] + proton [cytosol] | several | - | - | -
ELTRte: beta-glucuronidase reaction product export Eltrombopag | Eltrombopag [cytosol] => Eltrombopag [extracellular space] | several | - | - | -
ESTRADIOLte: beta-glucuronidase reaction product export estradiol | Estradiol c [cytosol] => Estradiol c [extracellular space] | several | - | - | -
ESTRIOLte: beta-glucuronidase reaction product export estriol | Estriol c [cytosol] => Estriol c [extracellular space] | several | - | - | -
ESTRONEt: beta-glucuronidase reaction product export estrone | Estrone cytosol [cytosol] => Estrone cytosol [extracellular space] | several | - | - | -
ETOHt2r: ethanol reversible transport via proton symport | Ethanol [extracellular space] + proton [extracellular space] <=> Ethanol [cytosol] + proton [cytosol] | several | - | - | -
EZTMB_GLCt2: Glucuronate transport in via proton symport Ezetimibe Glucuronide | Ezetimibe Glucuronide [extracellular space] + proton [extracellular space] => Ezetimibe Glucuronide [cytosol] + proton [cytosol] | several | - | - | -
EZTMBte: beta-glucuronidase reaction product export Ezetimibe | Ezetimibe [cytosol] => Ezetimibe [extracellular space] | several | - | - | -
FE2abc: iron (II) transport via ABC system | ATP [cytosol] + Fe2+ [extracellular space] + Water [cytosol] => ADP [cytosol] + Fe2+ [cytosol] + proton [cytosol] + hydrogenphosphate [cytosol] | several | - | - | -
FE3abc: iron (III) transport via ABC system | ATP [cytosol] + Fe3+ [extracellular space] + Water [cytosol] => ADP [cytosol] + Fe3+ [cytosol] + proton [cytosol] + hydrogenphosphate [cytosol] | several | 3.6.3.30 | - | -
FECRMabc: Ferrichrome transport via ABC module | ATP [cytosol] + Ferrichrome [extracellular space] + Water [cytosol] => ADP [cytosol] + Ferrichrome [cytosol] + proton [cytosol] + hydrogenphosphate [cytosol] | several | - | (SAG0310_RS117930 and unknown genes and (SAG0310_RS111150 or SAG0310_RS117940)) | -
FEDCabc: iron (III) dicitrate transport via ABC system | ATP [cytosol] + 2 Citrate [extracellular space] + Fe3+ [extracellular space] + Water [cytosol] => ADP [cytosol] + 2 Citrate [cytosol] + Fe3+ [cytosol] + proton [cytosol] + hydrogenphosphate [cytosol] | several | - | SAG0310_RS117945 | -
FOLABCCte: Folate Transport by ABCa11 | ATP [cytosol] + Folate [cytosol] + Water [cytosol] => ADP [cytosol] + Folate [extracellular space] + proton [cytosol] + hydrogenphosphate [cytosol] | several | - | 1154901.3.943_27.peg | -
FORt: formate transport via diffusion | Formate [extracellular space] <=> Formate [cytosol] | several | - | - | -
FRUpts: D-fructose transport via PEP:Pyr PTS | D-Fructose [extracellular space] + Phosphoenolpyruvate [cytosol] => D-Fructose 1-phosphate [cytosol] + Pyruvate [cytosol] | several | - | SAG0310_RS111925 and SAG0310_RS111925 and SAG0310_RS111925 and unknown gene and SAG0310_RS116270 | -
FVSGLUCt2: Glucuronate transport in via proton symport fluvstatin-glucuronide | fluvstatin-glucuronide [extracellular space] + proton [extracellular space] => fluvstatin-glucuronide [cytosol] + proton [cytosol] | several | - | - | -
FVSTETGLUt2: Glucuronate transport in via proton symport des-isopropyl-dihydro-fluvastatin-tetranor-glucuronide | des-isopropyl-dihydro-fluvastatin-tetranor-glucuronide [extracellular space] + proton [extracellular space] => des-isopropyl-dihydro-fluvastatin-tetranor-glucuronide [cytosol] + proton [cytosol] | several | - | - | -
FVSTETte: beta-glucuronidase reaction product export des-isopropyl-dihydro-fluvastatin-tetranor | des-isopropyl-dihydro-fluvastatin-tetranor [cytosol] => des-isopropyl-dihydro-fluvastatin-tetranor [extracellular space] | several | - | - | -
FVSte: beta-glucuronidase reaction product export fluvastatin | fluvastatin [cytosol] => fluvastatin [extracellular space] | several | - | - | -
GALTpts: Galactitol transport via PEP:Pyr PTS | galactitol [extracellular space] + Phosphoenolpyruvate [cytosol] => Galactitol 1-phosphate [cytosol] + Pyruvate [cytosol] | several | - | unknown genes and SAG0310_RS119160 and SAG0310_RS116270 | -
GALabc: D-galactose transport via ABC system | ATP [cytosol] + D-Galactose [extracellular space] + Water [cytosol] => ADP [cytosol] + D-Galactose [cytosol] + proton [cytosol] + hydrogenphosphate [cytosol] | several | 3.6.3.17 | - | -
GAMpts: D-glucosamine transport via PEP:Pyr PTS | D-Glucosamine [extracellular space] + Phosphoenolpyruvate [cytosol] => D-Glucosamine 6-phosphate [cytosol] + Pyruvate [cytosol] | several | - | SAG0310_RS116270 and unknown gene | -
GBBTNabc: gbbtn[c] ABC transport | ATP [cytosol] + gamma-butyrobetaine [extracellular space] + Water [cytosol] => ADP [cytosol] + gamma-butyrobetaine [cytosol] + proton [cytosol] + hydrogenphosphate [cytosol] | several | - | SAG0310_RS119120 and SAG0310_RS119120 and SAG0310_RS119125 | -
GCALDt: Glycoaldehydye reversible transport | glycolaldehyde [extracellular space] <=> glycolaldehyde [cytosol] | several | - | - | -
GLC3MEACPt2: Glucuronate transport in via proton symport glucuronide-conjugate of 3-methoxy-acetaminophen | glucuronide-conjugate of 3-methoxy-acetaminophen [extracellular space] + proton [extracellular space] => glucuronide-conjugate of 3-methoxy-acetaminophen [cytosol] + proton [cytosol] | several | - | - | -
GLCURt2r: glucuronate transport in via proton symport | D-glucuronate [extracellular space] + proton [extracellular space] <=> D-glucuronate [cytosol] + proton [cytosol] | several | - | - | -
GLCabc: D-glucose transport via ABC system | ATP [cytosol] + D-glucose [extracellular space] + Water [cytosol] => ADP [cytosol] + D-glucose [cytosol] + proton [cytosol] + hydrogenphosphate [cytosol] | several | 3.6.3.17 | SAG0310_RS119495 | -
GLCpts: D-glucose transport via PEP:Pyr PTS | D-glucose [extracellular space] + Phosphoenolpyruvate [cytosol] => D-Glucose 6-phosphate [cytosol] + Pyruvate [cytosol] | several | - | (SAG0310_RS116270 and unknown genes or (SAG0310_RS114290 and SAG0310_RS114290) | -
GLNabc: L-glutamine transport via ABC system | ATP [cytosol] + L-glutamine [extracellular space] + Water [cytosol] => ADP [cytosol] + L-glutamine [cytosol] + proton [cytosol] + hydrogenphosphate [cytosol] | several | 3.6.3.21 | 1154901.3.117_24.peg | -
GLTMN_GLCt2: Glucuronate transport in via proton symport Galantamine Glucuronide | Galantamine Glucuronide [extracellular space] + proton [extracellular space] => Galantamine Glucuronide [cytosol] + proton [cytosol] | several | - | - | -
GLTMNte: beta-glucuronidase reaction product export Galantamine | Galantamine [cytosol] => Galantamine [extracellular space] | several | - | - | -
GLUt2r: L-glutamate transport via proton symport, reversible | L-glutamate [extracellular space] + proton [extracellular space] <=> L-glutamate [cytosol] + proton [cytosol] | several | - | - | -
GLYASNabc: Glycyl-L-asparagine transport via ABC system | ATP [cytosol] + Glycyl-L-asparagine [extracellular space] + Water [cytosol] => ADP [cytosol] + Glycyl-L-asparagine [cytosol] + proton [cytosol] + hydrogenphosphate [cytosol] | several | - | SAG0310_RS120145 or (SAG0310_RS120135 or SAG0310_RS119925) or (SAG0310_RS120140 or SAG0310_RS119920) or SAG0310_RS120125 | -
GLYASPabc: Glycyl-L-aspartate transport via ABC system | ATP [cytosol] + Glycyl-L-aspartate [extracellular space] + Water [cytosol] => ADP [cytosol] + Glycyl-L-aspartate [cytosol] + proton [cytosol] + hydrogenphosphate [cytosol] | several | - | SAG0310_RS120145 or (SAG0310_RS119925 or SAG0310_RS120135) or (SAG0310_RS119920 or SAG0310_RS120140) or SAG0310_RS120125 | -
GLYBabc: Glycine betaine transport via ABC system | ATP [cytosol] + glycine betaine [extracellular space] + Water [cytosol] => ADP [cytosol] + glycine betaine [cytosol] + proton [cytosol] + hydrogenphosphate [cytosol] | several | - | (SAG0310_RS119120 and SAG0310_RS119125 and SAG0310_RS119120) or SAG0310_RS115385 or SAG0310_RS0110400 or SAG0310_RS119125 | -
GLYC3Pti: glycerol-3-phosphate transport in via proton symport irreversible | Glycerol 3-phosphate [extracellular space] + proton [extracellular space] => Glycerol 3-phosphate [cytosol] + proton [cytosol] | several | - | SAG0310_RS118755 or WP_000914221.1 | -
GLYCYSabc: Gly-Cys ABC transporter | ATP [cytosol] + Gly-Cys [extracellular space] + Water [cytosol] => ADP [cytosol] + Gly-Cys [cytosol] + proton [cytosol] + hydrogenphosphate [cytosol] | several | - | SAG0310_RS120145 or (SAG0310_RS120135 or SAG0310_RS119925) or (SAG0310_RS119920 or SAG0310_RS120140) or SAG0310_RS120125 | -
GLYCt: Glycerol Transport via Channel | Glycerol [cytosol] <=> Glycerol [extracellular space] | several | - | SAG0310_RS110880 or SAG0310_RS113460 | -
GLYGLNabc: Glycyl-L-glutamine transport via ABC system | ATP [cytosol] + Glycyl-L-glutamine [extracellular space] + Water [cytosol] => ADP [cytosol] + Glycyl-L-glutamine [cytosol] + proton [cytosol] + hydrogenphosphate [cytosol] | several | - | SAG0310_RS120145 or (SAG0310_RS119925 or SAG0310_RS120135) or (SAG0310_RS120140 or SAG0310_RS119920) or SAG0310_RS120125 | -
GLYGLUabc: Glycyl-L-glutamate transport via ABC system | ATP [cytosol] + Glycyl-L-glutamate [extracellular space] + Water [cytosol] => ADP [cytosol] + Glycyl-L-glutamate [cytosol] + proton [cytosol] + hydrogenphosphate [cytosol] | several | - | SAG0310_RS120145 or (SAG0310_RS119925 or SAG0310_RS120135) or (SAG0310_RS120140 or SAG0310_RS119920) or SAG0310_RS120125 | -
GLYLEUPEPT1tc: Transport of Glycylleucine by the Apical Pept1 Amino Acid Transporters | Glycylleucine [extracellular space] + proton [extracellular space] => Glycylleucine [cytosol] + proton [cytosol] | several | - | SAG0310_RS120145 or (SAG0310_RS120135 or SAG0310_RS119925) or (SAG0310_RS119920 or SAG0310_RS120140) or SAG0310_RS120125 | -
GLYMETabc: Glycyl-L-methionine transport via ABC system | ATP [cytosol] + Glycyl-L-methionine [extracellular space] + Water [cytosol] => ADP [cytosol] + Glycyl-L-methionine [cytosol] + proton [cytosol] + hydrogenphosphate [cytosol] | several | - | SAG0310_RS120145 or (SAG0310_RS120135 or SAG0310_RS119925) or (SAG0310_RS119920 or SAG0310_RS120140) or SAG0310_RS120125 | -
GLYPHEabc: Glycyl-L-phenylalanine transport via ABC system | ATP [cytosol] + Glycylphenylalanine [extracellular space] + Water [cytosol] => ADP [cytosol] + Glycylphenylalanine [cytosol] + proton [cytosol] + hydrogenphosphate [cytosol] | several | - | SAG0310_RS120145 or (SAG0310_RS120135 or SAG0310_RS119925) or (SAG0310_RS119920 or SAG0310_RS120140) or SAG0310_RS120125 | -
GLYPROabc: Glycyl-L-proline transport via ABC system | ATP [cytosol] + Glycylproline [extracellular space] + Water [cytosol] => ADP [cytosol] + Glycylproline [cytosol] + proton [cytosol] + hydrogenphosphate [cytosol] | several | - | SAG0310_RS120145 or (SAG0310_RS120135 or SAG0310_RS119925) or (SAG0310_RS119920 or SAG0310_RS120140) or SAG0310_RS120125 | -
GLYTYRabc: Glycyl-L-tyrosine transport via ABC system | ATP [cytosol] + Glycyl-L-tyrosine [extracellular space] + Water [cytosol] => ADP [cytosol] + Glycyl-L-tyrosine [cytosol] + proton [cytosol] + hydrogenphosphate [cytosol] | several | - | SAG0310_RS120145 or (SAG0310_RS119925 or SAG0310_RS120135) or (SAG0310_RS120140 or SAG0310_RS119920) or SAG0310_RS120125 | -
GMFL_GLCt2: Glucuronate transport in via proton symport Gemfibrozil 1-O-Beta-Glucuronide | Gemfibrozil 1-O-Beta-Glucuronide [extracellular space] + proton [extracellular space] => Gemfibrozil 1-O-Beta-Glucuronide [cytosol] + proton [cytosol] | several | - | - | -
GMFL_MIII_GLCt2: Glucuronate transport in via proton symport M3 Glucuronide | M3 Glucuronide [extracellular space] + proton [extracellular space] => M3 Glucuronide [cytosol] + proton [cytosol] | several | - | - | -
GMFL_MIIIte: beta-glucuronidase reaction product export Gemfibrozil M3 (Benzoic Acid Metabolite) | Gemfibrozil M3 (Benzoic Acid Metabolite) [cytosol] => Gemfibrozil M3 (Benzoic Acid Metabolite) [extracellular space] | several | - | - | -
GMFL_MII_GLCt2: Glucuronate transport in via proton symport M2 Glucuronide | M2 Glucuronide [extracellular space] + proton [extracellular space] => M2 Glucuronide [cytosol] + proton [cytosol] | several | - | - | -
GMFL_MIIte: beta-glucuronidase reaction product export Gemfibrozil M2 (Benzyl Alcohol Metabolite) | Gemfibrozil M2 (Benzyl Alcohol Metabolite) [cytosol] => Gemfibrozil M2 (Benzyl Alcohol Metabolite) [extracellular space] | several | - | - | -
GMFL_MI_GLCt2: Glucuronate transport in via proton symport M1 Glucuronide | M1 Glucuronide [extracellular space] + proton [extracellular space] => M1 Glucuronide [cytosol] + proton [cytosol] | several | - | - | -
GMFL_MIte: beta-glucuronidase reaction product export Gemfibrozil M1 (4-Ring Hydroxylated Metabolite) | Gemfibrozil M1 (4-Ring Hydroxylated Metabolite) [cytosol] => Gemfibrozil M1 (4-Ring Hydroxylated Metabolite) [extracellular space] | several | - | - | -
GMFLte: beta-glucuronidase reaction product export Gemfibrozil | Gemfibrozil [cytosol] => Gemfibrozil [extracellular space] | several | - | - | -
GTACMPt2: Glucuronate transport in via proton symport glucuronide-thiomethyl-acetaminophen conjugate | glucuronide-thiomethyl-acetaminophen conjugate [extracellular space] + proton [extracellular space] => glucuronide-thiomethyl-acetaminophen conjugate [cytosol] + proton [cytosol] | several | - | - | -
H2Ot: H2O Transport via Diffusion | Water [extracellular space] <=> Water [cytosol] | several | - | - | -
HEMEti: Heme transport via ABC system | ATP [cytosol] + Water [cytosol] + Protoheme [extracellular space] => ADP [cytosol] + proton [cytosol] + Protoheme [cytosol] + hydrogenphosphate [cytosol] | several | 3.6.3.41 | - | -
HISCAT1: Transport of L-Histidine by Y+ Transporter | L-histidine [cytosol] <=> L-histidine [extracellular space] | several | - | 1154901.3.77_16.peg | -
HMPyrABC: Hydroxymethylpyrimidine transport via ABC | 4-Amino-5-hydroxymethyl-2-methylpyrimidine [extracellular space] + ATP [cytosol] + Water [cytosol] => 4-Amino-5-hydroxymethyl-2-methylpyrimidine [cytosol] + ADP [cytosol] + proton [cytosol] + hydrogenphosphate [cytosol] | several | - | 1154901.3.791_28.peg or 1154901.3.792_29.peg or 1154901.3.793_26.peg | -
HST_37_DIGLCt2: Glucuronate transport in via proton symport Hesperetin 3 7-Diglucuronide | proton [extracellular space] + Hesperetin 3,7-Diglucuronide [extracellular space] => proton [cytosol] + Hesperetin 3,7-Diglucuronide [cytosol] | several | - | - | -
HST_3GLC_7St2: Glucuronate transport in via proton symport Hesperetin 3-O-Glucuronide 7-Sulfate | proton [extracellular space] + Hesperetin 3-O-Glucuronide 7-Sulfate [extracellular space] => proton [cytosol] + Hesperetin 3-O-Glucuronide 7-Sulfate [cytosol] | several | - | - | -
HST_3_Ste: beta-glucuronidase reaction product export Hesperetin 3-O-Sulfate | Hesperetin 3-O-Sulfate [cytosol] => Hesperetin 3-O-Sulfate [extracellular space] | several | - | - | -
HST_7GLC_3St2: Glucuronate transport in via proton symport Hesperetin 7-O-Glucuronide 3-Sulfate | proton [extracellular space] + Hesperetin 7-O-Glucuronide 3-Sulfate [extracellular space] => proton [cytosol] + Hesperetin 7-O-Glucuronide 3-Sulfate [cytosol] | several | - | - | -
HST_7_Ste: beta-glucuronidase reaction product export Hesperetin 7-O-Sulfate | Hesperetin 7-O-Sulfate [cytosol] => Hesperetin 7-O-Sulfate [extracellular space] | several | - | - | -
HSTte: beta-glucuronidase reaction product export Hesperetin | Hesperetin [cytosol] => Hesperetin [extracellular space] | several | - | - | -
IBUPGLUCt2: Glucuronate transport in via proton symport ibuprofen acyl glucuronide | proton [extracellular space] + ibuprofen acyl glucuronide [extracellular space] => proton [cytosol] + ibuprofen acyl glucuronide [cytosol] | several | - | - | -
IBUP_Ste: beta-glucuronidase reaction product export ibuprofen-S | ibuprofen-S [cytosol] => ibuprofen-S [extracellular space] | several | - | - | -
ILEabc: L-isoleucine transport via ABC system | ATP [cytosol] + Water [cytosol] + L-isoleucine [extracellular space] => ADP [cytosol] + proton [cytosol] + L-isoleucine [cytosol] + hydrogenphosphate [cytosol] | several | - | 1154901.3.1475_22.peg or 1154901.3.1476_23.peg or 1154901.3.1477_26.peg or 1154901.3.1478_25.peg or 1154901.3.1479_24.peg | -
ILEt2r: L-isoleucine reversible transport via proton symport | proton [extracellular space] + L-isoleucine [extracellular space] <=> proton [cytosol] + L-isoleucine [cytosol] | several | - | SAG0310_RS112615 or SAG0310_RS113365 | -
ILEt4: Transport of L-Isoleucine  via Sodium Symport | L-isoleucine [extracellular space] + Sodium [extracellular space] => L-isoleucine [cytosol] + Sodium [cytosol] | several | - | 1154901.3.1424_27.peg | -
IMN_GLCt2: Glucuronate transport in via proton symport Indomethacin Glucuronide | proton [extracellular space] + Indomethacin Glucuronide [extracellular space] => proton [cytosol] + Indomethacin Glucuronide [cytosol] | several | - | - | -
IMNte: beta-glucuronidase reaction product export Indomethacin | Indomethacin [cytosol] => Indomethacin [extracellular space] | several | - | - | -
INV_M1t2: Glucuronate transport in via proton symport Indanyl Glucuronide M1 | proton [extracellular space] + Indanyl Glucuronide M1 [extracellular space] => proton [cytosol] + Indanyl Glucuronide M1 [cytosol] | several | - | - | -
INVte: beta-glucuronidase reaction product export Indinavir | Indinavir [cytosol] => Indinavir [extracellular space] | several | - | - | -
ISOSORBIDE_5MN_GLCt2: Glucuronate transport in via proton symport Isosorbide 5-Mononitrate 2-Beta-D-Glucuronide | proton [extracellular space] + Isosorbide 5-Mononitrate 2-Beta-D-Glucuronide [extracellular space] => proton [cytosol] + Isosorbide 5-Mononitrate 2-Beta-D-Glucuronide [cytosol] | several | - | - | -
ISOSORBIDE_5MNte: beta-glucuronidase reaction product export Isosorbide 5-Mononitrate | Isosorbide 5-Mononitrate [cytosol] => Isosorbide 5-Mononitrate [extracellular space] | several | - | - | -
KPROFEN_GLCt2: Glucuronate transport in via proton symport Ketoprofen Glucuronide | proton [extracellular space] + Ketoprofen Glucuronide [extracellular space] => proton [cytosol] + Ketoprofen Glucuronide [cytosol] | several | - | - | -
KPROFENte: beta-glucuronidase reaction product export Ketoprofen (2-(3-Benzoylphenyl)Propionic Acid) | Ketoprofen (2-(3-Benzoylphenyl)Propionic Acid) [cytosol] => Ketoprofen (2-(3-Benzoylphenyl)Propionic Acid) [extracellular space] | several | - | - | -
LEUabc: L-leucine transport via ABC system | ATP [cytosol] + Water [cytosol] + L-leucine [extracellular space] => ADP [cytosol] + proton [cytosol] + L-leucine [cytosol] + hydrogenphosphate [cytosol] | several | - | 1154901.3.1475_22.peg or 1154901.3.1476_23.peg or 1154901.3.1477_26.peg or 1154901.3.1478_25.peg or 1154901.3.1479_24.peg | -
LEUt2r: L-leucine reversible transport via proton symport | proton [extracellular space] + L-leucine [extracellular space] <=> proton [cytosol] + L-leucine [cytosol] | several | - | SAG0310_RS112615 or SAG0310_RS113365 | -
LEUt4: Transport of L-Leucine via Sodium Symport | L-leucine [extracellular space] + Sodium [extracellular space] => L-leucine [cytosol] + Sodium [cytosol] | several | - | 1154901.3.1424_27.peg | -
LST4EXPte: beta-glucuronidase reaction product export Losartan-E3174/ losartan-M6 | Losartan-E3174/ losartan-M6 [cytosol] => Losartan-E3174/ losartan-M6 [extracellular space] | several | - | - | -
LSTN1GLUCt2: Glucuronate transport in via proton symport Losartan-N1-glucuronide | proton [extracellular space] + Losartan-N1-glucuronide [extracellular space] => proton [cytosol] + Losartan-N1-glucuronide [cytosol] | several | - | - | -
LSTNM4t2: Glucuronate transport in via proton symport Losartan-M4 (glucuronide derivative) | proton [extracellular space] + Losartan-M4 (glucuronide derivative) [extracellular space] => proton [cytosol] + Losartan-M4 (glucuronide derivative) [cytosol] | several | - | - | -
LSTNM7t2: Glucuronate transport in via proton symport Losartan-N2-glucuronide / Losartan-M7 | proton [extracellular space] + Losartan-N2-glucuronide / Losartan-M7 [extracellular space] => proton [cytosol] + Losartan-N2-glucuronide / Losartan-M7 [cytosol] | several | - | - | -
LSTNte: beta-glucuronidase reaction product export Losartan | Losartan [cytosol] => Losartan [extracellular space] | several | - | - | -
LYSt2r: L-lysine reversible transport via proton symport | proton [extracellular space] + L-lysine [extracellular space] <=> proton [cytosol] + L-lysine [cytosol] | several | - | 1154901.3.18_25.peg | -
L_LACt2r: L-Lactate Reversible Transport via Proton Symport | proton [extracellular space] + L-lactate [extracellular space] <=> proton [cytosol] + L-lactate [cytosol] | several | - | - | -
MALTHXabc: maltohexaose transport via ABC system | ATP [cytosol] + Water [cytosol] + Maltohexaose [extracellular space] => ADP [cytosol] + proton [cytosol] + Maltohexaose [cytosol] + hydrogenphosphate [cytosol] | several | - | SAG0310_RS118730 or SAG0310_RS118725 or SAG0310_RS118735 | -
MALTTRabc: Maltotriose transport via ABC system | ATP [cytosol] + Water [cytosol] + maltotriose [extracellular space] => ADP [cytosol] + proton [cytosol] + maltotriose [cytosol] + hydrogenphosphate [cytosol] | several | 3.6.3 | SAG0310_RS118735 and SAG0310_RS118725 and unknown gene and SAG0310_RS118730 | -
MALTabc: maltose transport via ABC system | ATP [cytosol] + Water [cytosol] + Maltose [extracellular space] => ADP [cytosol] + proton [cytosol] + Maltose [cytosol] + hydrogenphosphate [cytosol] | several | 3.6.3.19 | SAG0310_RS119495 or (SAG0310_RS118735 and SAG0310_RS118725 and SAG0310_RS118730) | -
MALTpts: maltose transport via PEP:Pyr PTS | Maltose [extracellular space] + Phosphoenolpyruvate [cytosol] => Maltose 6-phosphate [cytosol] + Pyruvate [cytosol] | several | - | unknown gene and SAG0310_RS114290 and SAG0310_RS116270 and SAG0310_RS114290 | -
MANpts: D-mannose transport via PEP:Pyr PTS | D-Mannose [extracellular space] + Phosphoenolpyruvate [cytosol] => D-Mannose 6-phosphate [cytosol] + Pyruvate [cytosol] | several | - | (SAG0310_RS112240 or SAG0310_RS114345) or (unknown gene and SAG0310_RS112250 and SAG0310_RS116270 and SAG0310_RS112245 and SAG0310_RS112250) | -
MDZGLCt2: Glucuronate transport in via proton symport Midazolam-glucuronide | proton [extracellular space] + Midazolam-Glucuronide [extracellular space] => proton [cytosol] + Midazolam-Glucuronide [cytosol] | several | - | - | -
MDZ_GLCt2: Glucuronate transport in via proton symport Midazolam Glucuronide | proton [extracellular space] + Midazolam Glucuronide [extracellular space] => proton [cytosol] + Midazolam Glucuronide [cytosol] | several | - | - | -
MDZte: beta-glucuronidase reaction product export Midazolam | Midazolam [cytosol] => Midazolam [extracellular space] | several | - | - | -
METALAabc: L-methionyl-L-alanine transport via ABC system | ATP [cytosol] + Water [cytosol] + L-methionyl-L-alanine [extracellular space] => ADP [cytosol] + proton [cytosol] + L-methionyl-L-alanine [cytosol] + hydrogenphosphate [cytosol] | several | - | SAG0310_RS120145 or (SAG0310_RS120135 or SAG0310_RS119925) or (SAG0310_RS120140 or SAG0310_RS119920) or SAG0310_RS120125 | -
METDabc: D-methionine transport via ABC system | ATP [cytosol] + Water [cytosol] + D-Methionine [extracellular space] => ADP [cytosol] + proton [cytosol] + D-Methionine [cytosol] + hydrogenphosphate [cytosol] | several | - | (SAG0310_RS116040 or SAG0310_RS113375) and (SAG0310_RS117760 or SAG0310_RS113390 or SAG0310_RS116045) and unknown gene | -
METSOX1abc: L-methionine S-oxide transport via ABC system | ATP [cytosol] + Water [cytosol] + L-Methionine Sulfoxide [extracellular space] => ADP [cytosol] + proton [cytosol] + L-Methionine Sulfoxide [cytosol] + hydrogenphosphate [cytosol] | several | - | (SAG0310_RS113375 or SAG0310_RS116040) and (SAG0310_RS113390 or SAG0310_RS117760 or SAG0310_RS116045) and unknown gene | -
METSOX2abc: L-methionine R-oxide transport via ABC system | ATP [cytosol] + Water [cytosol] + L-methionine-R-sulfoxide [extracellular space] => ADP [cytosol] + proton [cytosol] + L-methionine-R-sulfoxide [cytosol] + hydrogenphosphate [cytosol] | several | - | (SAG0310_RS113375 or SAG0310_RS116040) and unknown gene and (SAG0310_RS116045 or SAG0310_RS113390 or SAG0310_RS117760) | -
METabc: L-methionine transport via ABC system | ATP [cytosol] + Water [cytosol] + L-methionine [extracellular space] => ADP [cytosol] + proton [cytosol] + L-methionine [cytosol] + hydrogenphosphate [cytosol] | several | - | 1154901.3.1044_23.peg or 1154901.3.1421_23.peg or 1154901.3.1426_26.peg or 1154901.3.1427_27.peg or 1154901.3.1428_28.peg or 1154901.3.1913_23.peg or 1154901.3.1931_23.peg or 1154901.3.1932_23.peg or 1154901.3.490_25.peg or 1154901.3.852_25.peg or 1154901.3.854_23.peg | -
MISO_GLCt2: Glucuronate transport in via proton symport Misonidazole Glucuronide | proton [extracellular space] + Misonidazole Glucuronide [extracellular space] => proton [cytosol] + Misonidazole Glucuronide [cytosol] | several | - | - | -
MISOte: beta-glucuronidase reaction product export Misonidazole | Misonidazole [cytosol] => Misonidazole [extracellular space] | several | - | - | -
MK7te: Menaquinone secretion (menaquinone 7) | Menaquinone 7 [extracellular space] => Menaquinone 7 [cytosol] | several | - | - | -
MNLpts: mannitol transport via PEP:Pyr PTS | D-Mannitol [extracellular space] + Phosphoenolpyruvate [cytosol] => D-Mannitol 1-phosphate [cytosol] + Pyruvate [cytosol] | several | - | SAG0310_RS116270 and unknown genes | -
MNabc: manganese transport via ABC system | ATP [cytosol] + Water [cytosol] + Mn2+ [extracellular space] => ADP [cytosol] + proton [cytosol] + Mn2+ [cytosol] + hydrogenphosphate [cytosol] | several | 3.6.3.35 | unknown gene and SAG0310_RS112515 and SAG0310_RS112525 and SAG0310_RS112520 | -
MNt2: manganese transport in via proton symport | proton [extracellular space] + Mn2+ [extracellular space] => proton [cytosol] + Mn2+ [cytosol] | several | - | SAG0310_RS115900 | -
MRPHN_3GLCt2: Glucuronate transport in via proton symport Morphine 3-Glucuronide | proton [extracellular space] + Morphine 3-Glucuronide [extracellular space] => proton [cytosol] + Morphine 3-Glucuronide [cytosol] | several | - | - | -
MRPHN_6GLCt2: Glucuronate transport in via proton symport Morphine 6-Glucuronide | proton [extracellular space] + Morphine 6-Glucuronide [extracellular space] => proton [cytosol] + Morphine 6-Glucuronide [cytosol] | several | - | - | -
MRPHNte: beta-glucuronidase reaction product export Morphine | Morphine [cytosol] => Morphine [extracellular space] | several | - | - | -
MTZ_GLCt2: Glucuronate transport in via proton symport Metronidazole Beta-D-Glucuronide | proton [extracellular space] + Metronidazole Beta-D-Glucuronide [extracellular space] => proton [cytosol] + Metronidazole Beta-D-Glucuronide [cytosol] | several | - | - | -
MTZte: beta-glucuronidase reaction product export Metronidazole | Metronidazole [cytosol] => Metronidazole [extracellular space] | several | - | - | -
NACabc: Nicotinic acid transport in via ABC transporter | ATP [cytosol] + Water [cytosol] + Nicotinate [extracellular space] => ADP [cytosol] + proton [cytosol] + Nicotinate [cytosol] + hydrogenphosphate [cytosol] | several | - | 1154901.3.1456.peg | -
NAt3_1: Sodium Proton Antiporter (H:Na Is 1:1) | proton [extracellular space] + Sodium [cytosol] <=> proton [cytosol] + Sodium [extracellular space] | several | - | (SAG0310_RS117630 or SAG0310_RS119315) or ((SAG0310_RS119315 or SAG0310_RS117630) and unknown gene) | -
NH4tb: Transport of Ammonium ion | Ammonium [extracellular space] <=> Ammonium [cytosol] | several | 3.2.1.18 | - | -
NSLDP_M5_GLCt2: Glucuronate transport in via proton symport Nisoldipine (M5) Glucuronide | proton [extracellular space] + Nisoldipine (M5) Glucuronide [extracellular space] => proton [cytosol] + Nisoldipine (M5) Glucuronide [cytosol] | several | - | - | -
NSLDP_M5te: beta-glucuronidase reaction product export Nisoldipine (M5) | Nisoldipine (M5) [cytosol] => Nisoldipine (M5) [extracellular space] | several | - | - | -
NVERP_GLCt2: Glucuronate transport in via proton symport Norverapamil Glucuronide | proton [extracellular space] + Norverapamil Glucuronide [extracellular space] => proton [cytosol] + Norverapamil Glucuronide [cytosol] | several | - | - | -